Phosphatidylethanolamine Biosynthesis PE(20:0/20:4(5Z,8Z,11Z,13E)+=O(15)) (SMP0127337, PW128956)

Organism: Homo sapiens
Category: Metabolic

Summary:
Phosphatidylethanolamines (PE) are a class of phospholipids that incorporate a phosphoric acid headgroup into a diacylglycerol backbone. They are the second most abundant phospholipid in eukaryotic cell membranes, and contrary to phosphatidylcholine, it is concentrated with phosphatidylserine in the cell membrane's inner leaflet. In Homo sapiens, there exist two phosphatidylethanolamine biosynthesis pathways. In the visualization, all enzymes that are dark green in colour are membrane-localized. The first pathway synthesizes phosphatidylethanolamine from ethanolamine via the Kennedy pathway. First, the cytosol-localized enzyme choline/ethanolamine kinase catalyzes the conversion of choline into phosphocholine. Second, choline-phosphate cytidylyltransferase, localized to the endoplasmic reticulum membrane, catalyzes the conversion of phosphocholine to CDP-choline. Last, choline/ethanolaminephosphotransferase catalyzes phosphatidylcholine biosynthesis from CDP-choline. It requires either magnesium or manganese ions as cofactors. Phosphatidylethanolamine is also synthesized from phosphatidylserine at the mitochondrial inner membrane by phosphatidylserine decarboxylase. Phosphatidylserine, itself, is synthesized using a base-exchange reaction with phosphatidylcholine. This reaction is catalyzed by phosphatidylserine synthase which is located in the endoplasmic reticulum membrane.

Reactions among these elements:
1. Ethanolamine + Adenosine triphosphate => O-Phosphoethanolamine + Adenosine diphosphate + Hydrogen Ion; catalyst: Choline/ethanolamine kinase (CHKA)
2. Cytidine triphosphate + O-Phosphoethanolamine => Pyrophosphate + CDP-ethanolamine; catalyst: Ethanolamine-phosphate cytidylyltransferase (PCYT2)

Proteins:
Choline/ethanolamine kinase (CHKB, Q9Y259); Ethanolamine-phosphate cytidylyltransferase (PCYT2, Q99447); PhosphatidylSerine SYnthase; Choline/EthanolaminePhosphoTransferase

Genes in the diagram:
CHKA, PTDSS1, PISD, CEPT1

Metabolites:
Adenosine diphosphate; Adenosine triphosphate; Carbon dioxide; CDP-ethanolamine; Choline; Cytidine monophosphate; Cytidine triphosphate; Ethanolamine; Hydrogen Ion; L-Serine; O-Phosphoethanolamine; Phosphatidylcholine; Pyrophosphate

References:
PMID 22791820, PMID 10893425, PMID 19915674, PMID 1618328, PMID 16554811, PMID 15489334, PMID 9083101, PMID 14702039